2702.179 (emmamglass/bacterialvaginosis_interactions): Pyrimidine metabolism
Organism: Gardnerella vaginalis
36 reactions and 37 genes.
The model file names no subsystems; reactions are grouped by the subsystem or pathway that their identifiers have in BiGG, VMH, KEGG or MetaCyc, so a group may be only a fragment of its pathway.
The model names genes by KEGG entries, such as gva:HMPREF0424_0317. These are probably homologs, not this organism's own genes.

1. ATP:pseudouridine 5'-phosphotransferase (rxn02375_c), EC 2.7.1.83
   Pseudouridine + ATP ⇌ ADP + Pseudouridine 5'-phosphate + H+  (cytosol)
   Genes: gva:HMPREF0424_0317

2. 5'-Nucleotidase (Dcmp) (rxn29952_c), EC 3.1.3.-, 3.1.3.5
   dCMP + H2O → Deoxycytidine + Phosphate  (cytosol)
   Genes: bana:BARAN1_0251

3. Deoxycytidine aminohydrolase (rxn01800_c), EC 3.5.4.14, 3.5.4.5
   H2O + H+ + Deoxycytidine ⇌ NH3 + Deoxyuridine  (cytosol)
   Genes: gva:HMPREF0424_0498

4. deoxyuridine:orthophosphate 2-deoxy-D-ribosyltransferase (rxn01799_c), EC 2.4.2.1, 2.4.2.23, 2.4.2.3
   Phosphate + Deoxyuridine ⇌ deoxyribose-1-phosphate + Uracil  (cytosol)
   Genes: pbf:CFX0092_A2771

5. UMP diphosphorylase (rxn29942_c), EC 2.4.2.9
   Uracil + PRPP → PPi + H+ + UMP  (cytosol)
   Genes: gva:HMPREF0424_0079

6. Rxnqt-4150 (rxn31059_c), EC 3.1.3.5
   UMP + H2O → Uridine + Phosphate  (cytosol)
   Genes: bana:BARAN1_0251

7. Cytidine Deaminase (rxn33463_c), EC 3.5.4.5
   H2O + H+ + Cytidine ⇌ NH3 + Uridine  (cytosol)
   Genes: gva:HMPREF0424_0498

8. Uridine:Phosphate Alpha-D-Ribosyltransferase (rxn01366_c), EC 2.4.2.2, 2.4.2.3
   Phosphate + Uridine ⇌ Uracil + Ribose 1-phosphate  (cytosol)
   Genes: pbf:CFX0092_A2771

9. dTTP:uridine 5'-phosphotransferase (rxn01516_c), EC 2.7.1.48
   TTP + Uridine ⇌ H+ + UMP + dTDP  (cytosol)

10. Ump Kinase (rxn32095_c), EC 2.7.4.14, 2.7.4.22, 2.7.4.4
   ATP + H+ + UMP ⇌ ADP + UDP  (cytosol)
   Genes: ske:Sked_19860 or gva:HMPREF0424_0807

11. dUTP:uridine 5'-phosphotransferase (rxn01679_c), EC 2.7.1.48
   Uridine + dUTP ⇌ H+ + UMP + dUDP  (cytosol)

12. 2'-Deoxyuridine 5'-diphosphate:oxidized-thioredoxin (rxn30431_c), EC 1.17.4.1
   UDP + trdrd ⇌ dUDP + trdox + H2O  (cytosol)
   Genes: jpo:G7058_09485 or gva:HMPREF0424_0176 or gva:HMPREF0424_0177 or kcr:Kcr_0134

13. ATP:dUMP phosphotransferase (rxn30447_c), EC 2.7.4.4, 2.7.4.9
   ATP + H+ + dUMP ⇌ ADP + dUDP  (cytosol)
   Genes: gva:HMPREF0424_1272

14. 2'-Deoxycytidine diphosphate:oxidized-thioredoxin 2'-oxidoreductase (rxn30430_c), EC 1.17.4.1
   CDP + trdrd ⇌ dCDP + H2O + trdox  (cytosol)
   Genes: jpo:G7058_09485 or gva:HMPREF0424_0176 or gva:HMPREF0424_0177 or kcr:Kcr_0134

15. Cytidylate Kinase (rxn28376_c), EC 2.7.4.14, 2.7.4.25
   ATP + H+ + dCMP ⇌ ADP + dCDP  (cytosol)
   Genes: ske:Sked_19860

16. Thioredoxin Reductase (Nadph) (rxn32758_c), EC 1.6.4.5, 1.8.1.9
   NADPH + H+ + trdox ⇌ NADP + trdrd  (cytosol)
   Genes: sfu:Sfum_3874 or gva:HMPREF0424_0054 or myv:G155_14230 or ffa:FFWV33_10370

17. Thymidylate Kinase (rxn33672_c), EC 2.7.4.12, 2.7.4.13, 2.7.4.9
   ATP + H+ + dTMP ⇌ dTDP + ADP  (cytosol)
   Genes: gva:HMPREF0424_1272

18. Cytidine-5'-Monophosphate Phosphohydrolase (rxn32982_c), EC 3.1.3.5, 3.1.3.91
   H2O + CMP → Cytidine + Phosphate  (cytosol)
   Genes: bana:BARAN1_0251

19. ODCase (rxn38244_c), EC 4.1.1.23
   Orotidylic acid + H+ → CO2 + UMP  (cytosol)
   Genes: gva:HMPREF0424_0916 or gva:HMPREF0424_0925

20. Cytidylate Kinase (rxn27766_c), EC 2.7.4.14, 2.7.4.25
   ATP + CMP + H+ ⇌ ADP + CDP  (cytosol)
   Genes: ske:Sked_19860

21. Dctp Deaminase (rxn32567_c), EC 3.5.4.13
   dCTP + H2O + H+ ⇌ NH3 + dUTP  (cytosol)
   Genes: gva:HMPREF0424_1348

22. Dutp Pyrophosphatase (rxn32257_c), EC 3.6.1.19, 3.6.1.23
   dUTP + H2O → PPi + 2 H+ + dUMP  (cytosol)
   Genes: hadh:FRZ61_49710 or gva:HMPREF0424_0340 or cst:CLOST_0588 or gva:HMPREF0424_0703

23. 5'-Nucleotidase (Dump) (rxn29956_c), EC 3.1.3.5
   dUMP + H2O → Deoxyuridine + Phosphate  (cytosol)
   Genes: bana:BARAN1_0251

24. 5,10-Methylenetetrahydrofolate:dUMP C-methyltransferase (rxn32556_c), EC 2.1.1.45
   5-10-Methylenetetrahydrofolate + dUMP → Dihydrofolate + dTMP  (cytosol)
   Genes: gva:HMPREF0424_0404

25. 5'-nucleotidase (dTMP) (rxn29955_c), EC 3.1.3.35, 3.1.3.5
   dTMP + H2O → Thymidine + Phosphate  (cytosol)
   Genes: bana:BARAN1_0251

26. CARBPSYN-RXN (rxn38060_c), EC 6.3.5.5
   H2O + 2 ATP + L-Glutamine + H2CO3 → 2 ADP + Phosphate + L-Glutamate + 2 H+ + Carbamoylphosphate  (cytosol)
   Genes: gva:HMPREF0424_0917 or gva:HMPREF0424_0918 or haxi:HAALTHF_04080n

27. ASPCARBTRANS-RXN (rxn35448_c), EC 2.1.3.2
   Carbamoylphosphate + L-Aspartate → N-Carbamoyl-L-aspartate + Phosphate + H+  (cytosol)
   Genes: gva:HMPREF0424_0927

28. Dihydroorotase (rxn35449_c), EC 3.5.2.3
   H+ + N-Carbamoyl-L-aspartate ⇌ H2O + S-Dihydroorotate  (cytosol)
   Genes: gva:HMPREF0424_0926

29. (S)-dihydroorotate:quinone oxidoreductase (rxn31423_c), EC 1.3.5.2
   S-Dihydroorotate + Chinone ⇌ Orotate + Quinol  (cytosol)
   Genes: gva:HMPREF0424_0305

30. (S)-Dihydroorotate:Nad+ Oxidoreductase (rxn01361_c), EC 1.3.1.14, 1.3.3.2
   NAD + S-Dihydroorotate ⇌ NADH + H+ + Orotate  (cytosol)
   Genes: gva:HMPREF0424_0923 or cpr:CPR_1197

31. OPRT (rxn38243_c), EC 2.4.2.10
   PPi + H+ + Orotidylic acid ⇌ PRPP + Orotate  (cytosol)
   Genes: bla:BLA_0674 or gva:HMPREF0424_0921

32. P1,P4-Bis(5'-Uridyl)-Tetraphosphate Uridylohydrolase (rxn00714_c), EC 3.6.1.17
   UppppU + H2O → UTP + H+ + UMP  (cytosol)
   Genes: pas:Pars_2202

33. CTP aminohydrolase (rxn00407_c), EC 3.5.4.13
   H2O + CTP + H+ ⇌ NH3 + UTP  (cytosol)
   Genes: gva:HMPREF0424_1348

34. CTP synthase (rxn33242_c), EC 6.3.4.2
   H2O + ATP + L-Glutamine + UTP → ADP + Phosphate + L-Glutamate + CTP + 2 H+  (cytosol)
   Genes: gva:HMPREF0424_0382

35. Utp:Ammonia Ligase (Adp-Forming) (rxn32058_c), EC 6.3.4.2
   ATP + NH3 + UTP → ADP + Phosphate + CTP + 2 H+  (cytosol)
   Genes: gva:HMPREF0424_0382

36. Cytidine-5'-Monophosphate Phosphoribohydrolase (rxn15049_c), EC 3.2.2.10
   H2O + CMP ⇌ Cytosine + alpha-D-Ribose 5-phosphate  (cytosol)
   Genes: xpo:XPG1_2741

Genes: gva:HMPREF0424_0317, bana:BARAN1_0251, hadh:FRZ61_49710, gva:HMPREF0424_0340, cst:CLOST_0588, gva:HMPREF0424_0703, gva:HMPREF0424_0404, jpo:G7058_09485, gva:HMPREF0424_0176, gva:HMPREF0424_0177, kcr:Kcr_0134, gva:HMPREF0424_0305, gva:HMPREF0424_0927, gva:HMPREF0424_0923, cpr:CPR_1197, gva:HMPREF0424_0498, sfu:Sfum_3874, gva:HMPREF0424_0054, myv:G155_14230, ffa:FFWV33_10370, gva:HMPREF0424_0916, gva:HMPREF0424_0925, ske:Sked_19860, gva:HMPREF0424_0807, gva:HMPREF0424_0926, gva:HMPREF0424_1272, gva:HMPREF0424_1348, gva:HMPREF0424_0917, gva:HMPREF0424_0918, haxi:HAALTHF_04080n, bla:BLA_0674, gva:HMPREF0424_0921, gva:HMPREF0424_0079, pas:Pars_2202, gva:HMPREF0424_0382, pbf:CFX0092_A2771, xpo:XPG1_2741